Vitamin B12 metabolism in Escherichia coli P0299438 10
Subsystem of AGORA2 Escherichia coli P0299438 10, a genome-scale metabolic model of Escherichia coli P0299438 10, version 2.01. It holds 20 reactions and 11 genes.

- adenosyl-cobyric acid + 1-Aminopropan-2-ol + ATP → Adenosyl cobinamide + ADP + H+ + phosphate in the cytosol. adenosylcobinamide-phosphate synthase (EC 6.3.1.10), encoded by 1116045.3.1234.peg.
- Adenosyl cobinamide + ATP → Adenosyl cobinamide phosphate + ADP + H+ in the cytosol. Adenosyl cobinamide kinase (EC 2.7.1.156), encoded by ECP029943810_RS11285.
- Adenosyl cobinamide phosphate + GTP + H+ → Adenosine-GDP-cobinamide + Diphosphate in the cytosol. Adenosyl cobinamide phosphate guanyltransferase (EC 2.7.1.156), encoded by 1116045.3.2235_35.peg.
- Adenosine-GDP-cobinamide + N1-(alpha-D-ribosyl)-5,6-dimethylbenzimidazole → Adenosylcobalamin + GMP + H+ in the cytosol. Adenosylcobalamin 5-phosphate synthase (EC 3.1.3.73), encoded by 1116045.3.2234_37.peg.
- ATP + Cob(I)alamin + H+ ⇌ Adenosylcobalamin + triphosphate(5-) in the cytosol. cob(I)alamin adenosyltransferase (EC 2.5.1.17), no gene assigned.
- ATP + Cobinamide + H+ ⇌ Adenosyl cobinamide + triphosphate(5-) in the cytosol. Cobinamide adenyltransferase (EC 2.5.1.17), encoded by ECP029943810_RS07200.
- Adenosyl cobinamide + GTP → Adenosyl cobinamide phosphate + GDP + H+ in the cytosol. Adenosyl cobinamide kinase (GTP) (EC 2.7.1.156), encoded by ECP029943810_RS11285.
- adenosyl-cobyric acid + D-1-Aminopropan-2-ol O-phosphate + ATP → Adenosyl cobinamide phosphate + ADP + H+ + phosphate in the cytosol. adenosylcobinamide-phosphate synthase (EC 6.3.1.10), encoded by 1116045.3.1234.peg.
- S-Adenosyl-L-methionine + cobalt-precorrin 4 → S-Adenosyl-L-homocysteine + cobalt-precorrin 5 + H+ in the cytosol. precorrin-4 C11-methyltransferase (EC 2.1.1.133), no gene assigned.
- S-Adenosyl-L-methionine + Precorrin 1 ⇌ S-Adenosyl-L-homocysteine + dihydrosirohydrochlorin in the cytosol. S adenosyl L methionine precorrin 1 C methyltransferase, encoded by ECP029943810_RS18555.
- S-Adenosyl-L-methionine + Uroporphyrinogen III ⇌ S-Adenosyl-L-homocysteine + H+ + Precorrin 1 in the cytosol. S adenosyl L methionine uroporphyrinogen III C methyltransferase, encoded by ECP029943810_RS18555.
- dihydrosirohydrochlorin + NAD+ → H+ + NADH + sirohydrochlorin in the cytosol. sirohydrochlorin dehydrogenase (NAD) (EC 1.3.1.76, 2.1.1.107), encoded by 1116045.3.3698_1.peg or 1116045.3.3698_1.peg.
- Fe2+ + sirohydrochlorin → 3 H+ + Siroheme in the cytosol. sirohydrochlorin ferrochelatase (EC 2.1.1.107, 1.3.1.76, 4.99.1.4), encoded by ECP029943810_RS18555.
- S-Adenosyl-L-methionine + cobalt-precorrin 5 + H2O → Acetaldehyde + S-Adenosyl-L-homocysteine + cobalt-precorrin 6 + H+ in the cytosol. precorrin-5 C1-methyltransferase (EC 2.1.1.-), no gene assigned.
- 2 S-Adenosyl-L-methionine + Coproporphyrinogen III → 2 CO2 + 2 5-Deoxyadenosine + 2 L-methionine + Protoporphyrinogen IX in the cytosol. Oxygen Independent coproporphyrinogen-III oxidase (EC 1.3.99.22), encoded by ECP029943810_RS21365.
- 3 Fumarate + Protoporphyrinogen IX → Protoporphyrin + 3 Succinate in the cytosol. protoporphyrinogen oxidase (anaerobic) (EC 1.3.3.4), encoded by ECP029943810_RS21295.
- 2 Cob(II)yrinate a,c diamide + NADH → 2 Cob(I)yrinate a,c diamide + H+ + NAD+ in the cytosol. cob(II)yrinic acid a,c-diamide reductase (EC 1.16.8.1), no gene assigned.
- ATP + Cob(I)yrinate a,c diamide + H+ → Adenosyl cobyrinate diamide + triphosphate(5-) in the cytosol. cob(I)yrinic acid a,c-diamide adenosyltransferase (EC 2.5.1.17), encoded by 1116045.3.1431_31.peg.
- ATP + L-threonine → ADP + H+ + L-Threonine O-3-phosphate in the cytosol. L threonine kinase (EC 2.7.1.177), no gene assigned.
- N1-(5-Phospho-alpha-D-ribosyl)-5,6-dimethylbenzimidazole + H2O → phosphate + N1-(alpha-D-ribosyl)-5,6-dimethylbenzimidazole in the cytosol. alpha-ribazole 5-phosphate phosphatase (EC 3.1.3.-), encoded by ECP029943810_RS03235.